# Cardiolipin Biosynthesis CL(i-12:0/14:0/19:0/19:0) (SMP0309981)

Organism: Mus musculus
Category: Metabolite Pathway / Metabolic

## Description
Cardiolipin (CL) is an important component of the inner mitochondrial membrane where it constitutes about 20% of the total lipid composition. It is essential for the optimal function of numerous enzymes that are involved in mitochondrial energy metabolism (Wikipedia). Cardiolipin biosynthesis occurs mainly in the mitochondria, but there also exists an alternative synthesis route for CDP-diacylglycerol that takes place in the endoplasmic reticulum. This second route may supplement this pathway. All membrane-localized enzymes are coloured dark green in the image. First, dihydroxyacetone phosphate (or glycerone phosphate) from glycolysis is used by the cytosolic enzyme glycerol-3-phosphate dehydrogenase [NAD(+)] to synthesize sn-glycerol 3-phosphate. Second, the mitochondrial outer membrane enzyme glycerol-3-phosphate acyltransferase esterifies an acyl-group to the sn-1 position of sn-glycerol 3-phosphate to form 1-acyl-sn-glycerol 3-phosphate (lysophosphatidic acid or LPA). Third, the enzyme 1-acyl-sn-glycerol-3-phosphate acyltransferase converts LPA into phosphatidic acid (PA or 1,2-diacyl-sn-glycerol 3-phosphate) by esterifying an acyl-group to the sn-2 position of the glycerol backbone. PA is then transferred to the inner mitochondrial membrane to continue cardiolipin synthesis. Fourth, magnesium-dependent phosphatidate cytidylyltransferase catalyzes the conversion of PA into CDP-diacylglycerol. Fifth, CDP-diacylglycerol--glycerol-3-phosphate 3-phosphatidyltransferase synthesizes phosphatidylglycerophosphate (PGP). Sixth, phosphatidylglycerophosphatase and protein-tyrosine phosphatase dephosphorylates PGP to form phosphatidylglycerol (PG). Last, cardiolipin synthase catalyzes the synthesis of cardiolipin by transferring a phosphatidyl group from a second CDP-diacylglycerol to PG. It requires a divalent metal cation cofactor.

## References
PMID 3027100, PMID 3755721, PMID 3015943, PMID 1721057, PMID 16682971, PMID 16141072